Alanine and Aspartate Metabolism in an organism or community that the file does not name
Subsystem of SRR9205537.asm1 (Gibbons-Lab/2021_microbiome_course_data), a genome-scale metabolic model of an organism or community that the file does not name. It holds 9 reactions and 10 genes.
The model file names no subsystems; reactions are grouped by the subsystem or pathway that their identifiers have in BiGG, VMH, KEGG or MetaCyc, so a group may be only a fragment of its pathway.

1. Alanine racemase (ALAR), EC 5.1.1.1
   L-Alanine <=> D-Alanine  (cytosol)
   Genes: k141_32_167 or k141_63_40

2. L-alanine transaminase (ALATA_L), EC 2.6.1.2
   2-Oxoglutarate + L-Alanine <=> L-Glutamate + Pyruvate  (cytosol)
   Genes: k141_5_157

3. Aspartate transaminase (ASPTA), EC 2.6.1.1
   2-Oxoglutarate + L-Aspartate <=> L-Glutamate + Oxaloacetate  (cytosol)
   Genes: k141_50_24 or k141_50_40 or k141_5_157

4. L-asparaginase (ASNNpp), EC 3.5.1.1, 3.5.1.38, 3.5.5.4
   L-Asparagine + H2O => L-Aspartate + Ammonium  (periplasm)
   Genes: k141_25_23

5. L-asparaginase (ASNN), EC 3.5.1.1, 3.5.1.38, 3.5.5.4
   L-Asparagine + H2O => L-Aspartate + Ammonium  (cytosol)
   Genes: k141_25_23 or k141_37_234

6. Asparagine synthase (glutamine-hydrolysing) (ASNS1), EC 6.3.5.4
   L-Aspartate + ATP + L-Glutamine + H2O => AMP + L-Asparagine + L-Glutamate + H+ + Diphosphate  (cytosol)
   Genes: k141_37_234 or k141_43_35

7. Asparagine synthetase (ASNS2), EC 6.3.1.1, 6.3.5.4
   L-Aspartate + ATP + Ammonium => AMP + L-Asparagine + H+ + Diphosphate  (cytosol)
   Genes: k141_43_35

8. L-aspartate oxidase (ASPO1), EC 1.4.3.16, 1.4.3.2
   L-Aspartate + H2O + O2 => Hydrogen peroxide + Ammonium + Oxaloacetate  (cytosol)
   Genes: k141_8_295

9. L-aspartase (ASPT), EC 4.3.1.1
   L-Aspartate => Fumarate + Ammonium  (cytosol)
   Genes: k141_32_175

Genes: k141_32_167, k141_63_40, k141_5_157, k141_25_23, k141_37_234, k141_43_35, k141_8_295, k141_32_175, k141_50_24, k141_50_40